Pathway: Cationic antimicrobial peptide (CAMP) resistance - Paracoccus sp. AK26
KEGG pathway paak01503
Organism: Paracoccus sp. AK26 (Prokaryotes > Bacteria > Alphaproteobacteria > Paracoccus)
Derived from the reference map by orthology, which does not show that the pathway is active here.
Class: Human Diseases > Drug resistance: antimicrobial

Cationic antimicrobial peptides (CAMPs) play an important role in host defense against microbial infection and are key components of the innate immune response. These are found among all classes of life ranging from prokaryotes to humans. In addition to the natural peptides, thousands of synthetic variants have been produced. CAMPs weaken the integrity of the bacterial inner and outer membranes and subsequently kill bacterial cells. On the other hand, bacteria have developed a number of mechanisms against CAMPs. These resistance mechanisms include decreased affinity to CAMPs by substitution of anionic cell surface constituents with cationic molecules; biosynthesis and crosslinking of cell envelope components; external trapping mechanisms that bind or neutralize the CAMPs by direct secretion of proteins, or the release of CAMPs binding molecules from the host cell surface; membrane efflux pumps; and production of peptidases.

[Interactions and regulation (reference wiring, genes placed by orthology)]
- FIU66_13140 [acrA]/FIU66_16560 [acrA]/FIU66_06250 [acrA] binds FIU66_13135 [acrB]/FIU66_16555 [acrB]/FIU66_06255 [acrB].
- The complex of FIU66_13140 [acrA]/FIU66_16560 [acrA]/FIU66_06250 [acrA] + FIU66_13135 [acrB]/FIU66_16555 [acrB]/FIU66_06255 [acrB] binds FIU66_10640 [tolC].
- lpxA activates KDO2-lipid A.

[Genes]
- FIU66_09715: N-acetylmuramoyl-L-alanine amidase [K01448; EC 3.5.1.28]
- FIU66_09790: Do family serine endopeptidase [K04771; EC 3.4.21.107]
- FIU66_13140: efflux RND transporter periplasmic adaptor subunit [K03585]
- FIU66_16560: efflux RND transporter periplasmic adaptor subunit [K03585]
- FIU66_06250: efflux RND transporter periplasmic adaptor subunit [K03585]
- FIU66_13135: efflux RND transporter permease subunit [K18138]
- FIU66_16555: multidrug efflux RND transporter permease subunit [K18138]
- FIU66_06255: efflux RND transporter permease subunit [K18138]
- FIU66_10640: TolC family outer membrane protein [K12340]
- lpxA (FIU66_04120): acyl-ACP--UDP-N-acetylglucosamine O-acyltransferase [K00677; EC 2.3.1.129]
